One subsystem of AGORA2 Salmonella enterica subsp enterica serovar Agona str 67 H 09, a genome-scale metabolic model of Salmonella enterica subsp enterica serovar Agona str 67 H 09, version 2.01: 435 reactions (part 2 of 2).

reaction | equation | compartment | EC | gene rule | PMID
glycerol-3-phosphate transport in via proton symport irreversible, periplasmatic | Glycerol 3-phosphate [periplasm] + H+ [periplasm] -> Glycerol 3-phosphate [cytosol] + H+ [cytosol] | several | - | - | -
Gly-Cys diffusion extracellular to periplasm | Gly-Cys [extracellular space] <-> Gly-Cys [periplasm] | several | - | - | -
Gly-Cys ABC transporter, periplasmatic | ATP [cytosol] + Gly-Cys [periplasm] + H2O [cytosol] -> ADP [cytosol] + Gly-Cys [cytosol] + H+ [cytosol] + phosphate [cytosol] | several | - | - | -
Glycerol diffusion extracellular to periplasm | Glycerol [extracellular space] <-> Glycerol [periplasm] | several | - | - | -
Glycerol Transport via Channel, periplasmatic | Glycerol [cytosol] <-> Glycerol [periplasm] | several | - | - | -
Glycyl-L-glutamine diffusion extracellular to periplasm | Glycyl-L-glutamine [extracellular space] <-> Glycyl-L-glutamine [periplasm] | several | - | - | -
Glycyl-L-glutamine transport via ABC system, periplasmatic | ATP [cytosol] + Glycyl-L-glutamine [periplasm] + H2O [cytosol] -> ADP [cytosol] + Glycyl-L-glutamine [cytosol] + H+ [cytosol] + phosphate [cytosol] | several | - | - | -
Glycyl-L-glutamate diffusion extracellular to periplasm | Glycyl-L-glutamate [extracellular space] <-> Glycyl-L-glutamate [periplasm] | several | - | - | -
Glycyl-L-glutamate transport via ABC system, periplasmatic | ATP [cytosol] + Glycyl-L-glutamate [periplasm] + H2O [cytosol] -> ADP [cytosol] + Glycyl-L-glutamate [cytosol] + H+ [cytosol] + phosphate [cytosol] | several | - | - | -
Glycylleucine diffusion extracellular to periplasm | Glycylleucine [extracellular space] <-> Glycylleucine [periplasm] | several | - | - | -
Transport of Glycylleucine by the Apical Pept1 Amino Acid Transporters, periplasmatic | Glycylleucine [periplasm] + H+ [periplasm] -> Glycylleucine [cytosol] + H+ [cytosol] | several | - | - | -
Glycyl-L-methionine diffusion extracellular to periplasm | Glycyl-L-methionine [extracellular space] <-> Glycyl-L-methionine [periplasm] | several | - | - | -
Glycyl-L-methionine transport via ABC system, periplasmatic | ATP [cytosol] + Glycyl-L-methionine [periplasm] + H2O [cytosol] -> ADP [cytosol] + Glycyl-L-methionine [cytosol] + H+ [cytosol] + phosphate [cytosol] | several | - | - | -
Glycylphenylalanine diffusion extracellular to periplasm | Glycylphenylalanine [extracellular space] <-> Glycylphenylalanine [periplasm] | several | - | - | -
Glycyl-L-phenylalanine transport via ABC system, periplasmatic | ATP [cytosol] + Glycylphenylalanine [periplasm] + H2O [cytosol] -> ADP [cytosol] + Glycylphenylalanine [cytosol] + H+ [cytosol] + phosphate [cytosol] | several | - | - | -
Glycylproline diffusion extracellular to periplasm | Glycylproline [extracellular space] <-> Glycylproline [periplasm] | several | - | - | -
Glycyl-L-proline transport via ABC system, periplasmatic | ATP [cytosol] + Glycylproline [periplasm] + H2O [cytosol] -> ADP [cytosol] + Glycylproline [cytosol] + H+ [cytosol] + phosphate [cytosol] | several | - | - | -
Glycyl-L-tyrosine diffusion extracellular to periplasm | Glycyl-L-tyrosine [extracellular space] <-> Glycyl-L-tyrosine [periplasm] | several | - | - | -
Glycyl-L-tyrosine transport via ABC system, periplasmatic | ATP [cytosol] + Glycyl-L-tyrosine [periplasm] + H2O [cytosol] -> ADP [cytosol] + Glycyl-L-tyrosine [cytosol] + H+ [cytosol] + phosphate [cytosol] | several | - | - | -
Glycine diffusion extracellular to periplasm | Glycine [extracellular space] <-> Glycine [periplasm] | several | - | - | -
Glycine Reversible Transport via Proton Symport, periplasmatic | Glycine [periplasm] + H+ [periplasm] <-> Glycine [cytosol] + H+ [cytosol] | several | - | - | -
Guanosine diffusion extracellular to periplasm | Guanosine [extracellular space] <-> Guanosine [periplasm] | several | - | - | -
Guanosine Transport in via Proton Symport Reversible, periplasmatic | Guanosine [periplasm] + H+ [periplasm] <-> Guanosine [cytosol] + H+ [cytosol] | several | - | - | -
Water diffusion extracellular to periplasm | H2O [extracellular space] <-> H2O [periplasm] | several | - | - | -
H2O Transport via Diffusion, periplasmatic | H2O [periplasm] <-> H2O [cytosol] | several | - | - | -
Hydrogen sulfide diffusion extracellular to periplasm | Hydrogen sulfide [extracellular space] <-> Hydrogen sulfide [periplasm] | several | - | - | -
h2s transport (diffusion), periplasmatic | Hydrogen sulfide [periplasm] <-> Hydrogen sulfide [cytosol] | several | - | - | -
Hexadecanoate (n-C16:0) diffusion extracellular to periplasm | Hexadecanoate (n-C16:0) [extracellular space] <-> Hexadecanoate (n-C16:0) [periplasm] | several | - | - | -
Hexadecanoate transport via proton symport, periplasmatic | H+ [periplasm] + Hexadecanoate (n-C16:0) [periplasm] -> H+ [cytosol] + Hexadecanoate (n-C16:0) [cytosol] | several | - | - | -
Mercury (Hg+2) ABC transporter, periplasmatic | ATP [cytosol] + H2O [cytosol] + Hg2+ [cytosol] -> ADP [cytosol] + H+ [cytosol] + Hg2+ [periplasm] + phosphate [cytosol] | several | - | - | -
Hg2+ diffusion extracellular to periplasm | Hg2+ [extracellular space] <-> Hg2+ [periplasm] | several | - | - | -
L-histidine diffusion extracellular to periplasm | L-histidine [extracellular space] <-> L-histidine [periplasm] | several | - | - | -
Transport of L-Histidine by Y+ Transporter, periplasmatic | L-histidine [cytosol] <-> L-histidine [periplasm] | several | - | - | -
L-histidine transport via ABC system, periplasmatic | ATP [cytosol] + H2O [cytosol] + L-histidine [periplasm] -> ADP [cytosol] + H+ [cytosol] + L-histidine [cytosol] + phosphate [cytosol] | several | 3.6.3.21 | - | -
L histidine transport in via proton symport, periplasmatic | H+ [periplasm] + L-histidine [periplasm] -> H+ [cytosol] + L-histidine [cytosol] | several | - | - | -
Hypoxanthine diffusion extracellular to periplasm | Hypoxanthine [extracellular space] <-> Hypoxanthine [periplasm] | several | - | - | -
Hypoxanthine transport irreversible, periplasmatic | Hypoxanthine [periplasm] -> Hypoxanthine [cytosol] | several | - | - | -
proton diffusion extracellular to periplasm | H+ [extracellular space] <-> H+ [periplasm] | several | - | - | -
L-Idonate diffusion extracellular to periplasm | L-Idonate [extracellular space] <-> L-Idonate [periplasm] | several | - | - | -
L-idonate transport via proton symport, reversible, periplasmatic | H+ [periplasm] + L-Idonate [periplasm] <-> H+ [cytosol] + L-Idonate [cytosol] | several | 3.6.3 | - | -
L-isoleucine diffusion extracellular to periplasm | L-isoleucine [extracellular space] <-> L-isoleucine [periplasm] | several | - | - | -
L-isoleucine transport via ABC system, periplasmatic | ATP [cytosol] + H2O [cytosol] + L-isoleucine [periplasm] -> ADP [cytosol] + H+ [cytosol] + L-isoleucine [cytosol] + phosphate [cytosol] | several | - | - | -
L-isoleucine reversible transport via proton symport, periplasmatic | H+ [periplasm] + L-isoleucine [periplasm] <-> H+ [cytosol] + L-isoleucine [cytosol] | several | - | - | -
myo-inositol diffusion extracellular to periplasm | myo-inositol [extracellular space] <-> myo-inositol [periplasm] | several | - | - | -
Transport of Inositol via Proton Symport, periplasmatic | H+ [periplasm] + myo-inositol [periplasm] <-> H+ [cytosol] + myo-inositol [cytosol] | several | - | - | -
Inosine diffusion extracellular to periplasm | Inosine [extracellular space] <-> Inosine [periplasm] | several | - | - | -
Inosine Transport in via Proton Symport, Reversible, periplasmatic | H+ [periplasm] + Inosine [periplasm] <-> H+ [cytosol] + Inosine [cytosol] | several | - | - | -
Isoniazid diffusion extracellular to periplasm | Isoniazid [extracellular space] <-> Isoniazid [periplasm] | several | - | - | -
Isoniazid permease, periplasmatic | Isoniazid [periplasm] <-> Isoniazid [cytosol] | several | - | - | -
potassium diffusion extracellular to periplasm | potassium [extracellular space] <-> potassium [periplasm] | several | - | - | -
potassium transport via uniport reversible (facilitated diffusion), periplasmatic | potassium [periplasm] <-> potassium [cytosol] | several | - | - | -
potassium proton antiporter irreversible, periplasmatic | H+ [periplasm] + potassium [cytosol] -> H+ [cytosol] + potassium [periplasm] | several | - | - | -
D-lactate diffusion extracellular to periplasm | D-lactate [extracellular space] <-> D-lactate [periplasm] | several | - | - | -
D-Lactate Transport via Proton Symport, periplasmatic | H+ [periplasm] + D-lactate [periplasm] <-> H+ [cytosol] + D-lactate [cytosol] | several | - | - | -
L-lactate diffusion extracellular to periplasm | L-lactate [extracellular space] <-> L-lactate [periplasm] | several | - | - | -
L-Lactate Reversible Transport via Proton Symport, periplasmatic | H+ [periplasm] + L-lactate [periplasm] <-> H+ [cytosol] + L-lactate [cytosol] | several | - | - | -
L-leucine diffusion extracellular to periplasm | L-leucine [extracellular space] <-> L-leucine [periplasm] | several | - | - | -
L-leucine transport via ABC system, periplasmatic | ATP [cytosol] + H2O [cytosol] + L-leucine [periplasm] -> ADP [cytosol] + H+ [cytosol] + L-leucine [cytosol] + phosphate [cytosol] | several | - | - | -
L-leucine reversible transport via proton symport, periplasmatic | H+ [periplasm] + L-leucine [periplasm] <-> H+ [cytosol] + L-leucine [cytosol] | several | - | - | -
Glycodeoxycholic Acid diffusion extracellular to periplasm | Glycodeoxycholic Acid [extracellular space] <-> Glycodeoxycholic Acid [periplasm] | several | - | - | -
Maltohexaose diffusion extracellular to periplasm | Maltohexaose [extracellular space] <-> Maltohexaose [periplasm] | several | - | - | -
maltohexaose transport via ABC system, periplasmatic | ATP [cytosol] + H2O [cytosol] + Maltohexaose [periplasm] -> ADP [cytosol] + H+ [cytosol] + Maltohexaose [cytosol] + phosphate [cytosol] | several | - | - | -
maltotriose diffusion extracellular to periplasm | maltotriose [extracellular space] <-> maltotriose [periplasm] | several | - | - | -
Maltotriose transport via ABC system, periplasmatic | ATP [cytosol] + H2O [cytosol] + maltotriose [periplasm] -> ADP [cytosol] + H+ [cytosol] + maltotriose [cytosol] + phosphate [cytosol] | several | 3.6.3 | - | -
Maltose diffusion extracellular to periplasm | Maltose [extracellular space] <-> Maltose [periplasm] | several | - | - | -
maltose transport via ABC system, periplasmatic | ATP [cytosol] + H2O [cytosol] + Maltose [periplasm] -> ADP [cytosol] + H+ [cytosol] + Maltose [cytosol] + phosphate [cytosol] | several | 3.6.3.19 | - | -
maltose transport via PEP:Pyr PTS, periplasmatic | Maltose [periplasm] + Phosphoenolpyruvate [cytosol] -> Maltose 6-phosphate [cytosol] + Pyruvate [cytosol] | several | - | - | -
(S)-malate(2-) diffusion extracellular to periplasm | L-malate [extracellular space] <-> L-malate [periplasm] | several | - | - | -
na1[c]/malate symporter, periplasmatic | L-malate [periplasm] + Sodium [periplasm] <-> L-malate [cytosol] + Sodium [cytosol] | several | - | - | -
L-malate reversible transport via proton symport, periplasmatic | H+ [periplasm] + L-malate [periplasm] <-> H+ [cytosol] + L-malate [cytosol] | several | - | - | -
Malate transport via proton symport (2 H), periplasmatic | 2 H+ [periplasm] + L-malate [periplasm] -> 2 H+ [cytosol] + L-malate [cytosol] | several | - | - | -
D-Mannose 6-phosphate diffusion extracellular to periplasm | D-Mannose 6-phosphate [extracellular space] <-> D-Mannose 6-phosphate [periplasm] | several | - | - | -
Mannose-6-phosphate transport via phosphate antiport, periplasmatic | D-Mannose 6-phosphate [periplasm] + 2 phosphate [cytosol] -> D-Mannose 6-phosphate [cytosol] + 2 phosphate [periplasm] | several | - | - | -
mannotriose (beta-1,4) diffusion extracellular to periplasm | mannotriose (beta-1,4) [extracellular space] <-> mannotriose (beta-1,4) [periplasm] | several | - | - | -
mannotriose transport via ABC transporter, periplasmatic | ATP [cytosol] + H2O [cytosol] + mannotriose (beta-1,4) [periplasm] -> ADP [cytosol] + H+ [cytosol] + mannotriose (beta-1,4) [cytosol] + phosphate [cytosol] | several | - | - | -
D-Mannose diffusion extracellular to periplasm | D-Mannose [extracellular space] <-> D-Mannose [periplasm] | several | - | - | -
mannose transport via ABC transporter, periplasmatic | ATP [cytosol] + H2O [cytosol] + D-Mannose [periplasm] -> ADP [cytosol] + H+ [cytosol] + D-Mannose [cytosol] + phosphate [cytosol] | several | - | - | -
D-mannose transport via PEP:Pyr PTS, periplasmatic | D-Mannose [periplasm] + Phosphoenolpyruvate [cytosol] -> D-Mannose 6-phosphate [cytosol] + Pyruvate [cytosol] | several | - | - | -
Melibiose diffusion extracellular to periplasm | Melibiose [extracellular space] <-> Melibiose [periplasm] | several | - | - | -
melibiose transport via ABC system (import), periplasmatic | ATP [cytosol] + H2O [cytosol] + Melibiose [periplasm] -> ADP [cytosol] + H+ [cytosol] + Melibiose [cytosol] + phosphate [cytosol] | several | - | - | -
Melibiose transport in via symport, reversible, periplasmatic | H+ [periplasm] + Melibiose [periplasm] <-> H+ [cytosol] + Melibiose [cytosol] | several | - | - | -
methanol diffusion extracellular to periplasm | methanol [extracellular space] <-> methanol [periplasm] | several | - | - | -
Methanol Diffusion, periplasmatic | methanol [periplasm] <-> methanol [cytosol] | several | - | - | -
L-methionyl-L-alanine diffusion extracellular to periplasm | L-methionyl-L-alanine [extracellular space] <-> L-methionyl-L-alanine [periplasm] | several | - | - | -
L-methionyl-L-alanine transport via ABC system, periplasmatic | ATP [cytosol] + H2O [cytosol] + L-methionyl-L-alanine [periplasm] -> ADP [cytosol] + H+ [cytosol] + L-methionyl-L-alanine [cytosol] + phosphate [cytosol] | several | - | - | -
L-methionine-R-sulfoxide diffusion extracellular to periplasm | L-methionine-R-sulfoxide [extracellular space] <-> L-methionine-R-sulfoxide [periplasm] | several | - | - | -
L-methionine R-oxide transport via ABC system, periplasmatic | ATP [cytosol] + H2O [cytosol] + L-methionine-R-sulfoxide [periplasm] -> ADP [cytosol] + H+ [cytosol] + L-methionine-R-sulfoxide [cytosol] + phosphate [cytosol] | several | - | - | -
L-Methionine Sulfoxide diffusion extracellular to periplasm | L-Methionine Sulfoxide [extracellular space] <-> L-Methionine Sulfoxide [periplasm] | several | - | - | -
L-methionine S-oxide transport via ABC system, periplasmatic | ATP [cytosol] + H2O [cytosol] + L-Methionine Sulfoxide [periplasm] -> ADP [cytosol] + H+ [cytosol] + L-Methionine Sulfoxide [cytosol] + phosphate [cytosol] | several | - | - | -
D-Methionine diffusion extracellular to periplasm | D-Methionine [extracellular space] <-> D-Methionine [periplasm] | several | - | - | -
D-methionine transport via ABC system, periplasmatic | ATP [cytosol] + H2O [cytosol] + D-Methionine [periplasm] -> ADP [cytosol] + H+ [cytosol] + D-Methionine [cytosol] + phosphate [cytosol] | several | - | - | -
L-methionine diffusion extracellular to periplasm | L-methionine [extracellular space] <-> L-methionine [periplasm] | several | - | - | -
L-methionine transport via ABC system, periplasmatic | ATP [cytosol] + H2O [cytosol] + L-methionine [periplasm] -> ADP [cytosol] + H+ [cytosol] + L-methionine [cytosol] + phosphate [cytosol] | several | - | - | -
magnesium diffusion extracellular to periplasm | magnesium [extracellular space] <-> magnesium [periplasm] | several | - | - | -
magnesium transport via ABC system, periplasmatic | ATP [cytosol] + H2O [cytosol] + magnesium [periplasm] -> ADP [cytosol] + H+ [cytosol] + magnesium [cytosol] + phosphate [cytosol] | several | - | - | -
magnesium transport in/out via permease (no H+), periplasmatic | magnesium [cytosol] <-> magnesium [periplasm] | several | - | - | -
Menaquinone Secretion/ Uptake (Menaquinone 8), periplasmatic | Menaquinone 8 [cytosol] <-> Menaquinone 8 [periplasm] | several | - | - | -
Menaquinone 8 diffusion extracellular to periplasm | Menaquinone 8 [extracellular space] <-> Menaquinone 8 [periplasm] | several | - | - | -
Mn2+ diffusion extracellular to periplasm | Mn2+ [extracellular space] <-> Mn2+ [periplasm] | several | - | - | -
manganese transport via ABC system, periplasmatic | ATP [cytosol] + H2O [cytosol] + Mn2+ [periplasm] -> ADP [cytosol] + H+ [cytosol] + Mn2+ [cytosol] + phosphate [cytosol] | several | - | - | -
manganese transport in via proton symport, periplasmatic | H+ [periplasm] + Mn2+ [periplasm] -> H+ [cytosol] + Mn2+ [cytosol] | several | - | - | -
D-Mannitol diffusion extracellular to periplasm | D-Mannitol [extracellular space] <-> D-Mannitol [periplasm] | several | - | - | -
mannitol transport via PEP:Pyr PTS, periplasmatic | D-Mannitol [periplasm] + Phosphoenolpyruvate [cytosol] -> D-Mannitol 1-phosphate [cytosol] + Pyruvate [cytosol] | several | - | - | -
Sodium diffusion extracellular to periplasm | Sodium [extracellular space] <-> Sodium [periplasm] | several | - | - | -
sodium transport out via proton antiport, periplasmatic | H+ [periplasm] + Sodium [cytosol] -> H+ [cytosol] + Sodium [periplasm] | several | - | - | -
Nitrosochloramphenicol diffusion extracellular to periplasm | Nitrosochloramphenicol [extracellular space] <-> Nitrosochloramphenicol [periplasm] | several | - | - | -
Transport of Ammonium ion, periplasmatic | Ammonium [periplasm] <-> Ammonium [cytosol] | several | - | - | -
Ammonium diffusion extracellular to periplasm | Ammonium [extracellular space] <-> Ammonium [periplasm] | several | - | - | -
nickel diffusion extracellular to periplasm | nickel [extracellular space] <-> nickel [periplasm] | several | - | - | -
nickel transport via ABC system, periplasmatic | ATP [cytosol] + H2O [cytosol] + nickel [periplasm] -> ADP [cytosol] + H+ [cytosol] + nickel [cytosol] + phosphate [cytosol] | several | - | - | -
NMN diffusion extracellular to periplasm | NMN [extracellular space] <-> NMN [periplasm] | several | - | - | -
NMN permease, periplasmatic | NMN [periplasm] -> NMN [cytosol] | several | - | - | -
Nitrite diffusion extracellular to periplasm | Nitrite [extracellular space] <-> Nitrite [periplasm] | several | - | - | -
nitrite transport in via proton symport, irreversible, periplasmatic | H+ [periplasm] + Nitrite [periplasm] -> H+ [cytosol] + Nitrite [cytosol] | several | - | - | -
nitrate transport in via nitrite antiport, periplasmatic | Nitrite [cytosol] + Nitrate [periplasm] -> Nitrite [periplasm] + Nitrate [cytosol] | several | - | - | -
Nitrate diffusion extracellular to periplasm | Nitrate [extracellular space] <-> Nitrate [periplasm] | several | - | - | -
nitrate transport in via proton symport, periplasmatic | H+ [periplasm] + Nitrate [periplasm] -> H+ [cytosol] + Nitrate [cytosol] | several | - | - | -
Nitrazepam, Benzalin, Neozepam diffusion extracellular to periplasm | Nitrazepam, Benzalin, Neozepam [extracellular space] <-> Nitrazepam, Benzalin, Neozepam [periplasm] | several | - | - | -
O2 transport in via diffusion, periplasmatic | O2 [periplasm] -> O2 [cytosol] | several | - | - | -
O2 diffusion extracellular to periplasm | O2 [extracellular space] <-> O2 [periplasm] | several | - | - | -
Oxaloacetate diffusion extracellular to periplasm | Oxaloacetate [extracellular space] <-> Oxaloacetate [periplasm] | several | 5.3.2.2 | - | -
Oxaloacetate transport in via proton symport reversible, periplasmatic | H+ [periplasm] + Oxaloacetate [periplasm] <-> H+ [cytosol] + Oxaloacetate [cytosol] | several | - | - | -
octadecanoate (n-C18:0) diffusion extracellular to periplasm | octadecanoate (n-C18:0) [extracellular space] <-> octadecanoate (n-C18:0) [periplasm] | several | - | - | -
Octadecanoate transport via proton symport, periplasmatic | H+ [periplasm] + octadecanoate (n-C18:0) [periplasm] -> H+ [cytosol] + octadecanoate (n-C18:0) [cytosol] | several | - | - | -
Oxalate secretion by diffusion, periplasmatic | oxalate(2-) [cytosol] -> oxalate(2-) [periplasm] | several | - | - | -
oxalate(2-) diffusion extracellular to periplasm | oxalate(2-) [extracellular space] <-> oxalate(2-) [periplasm] | several | - | - | -
Lead diffusion extracellular to periplasm | Lead [extracellular space] <-> Lead [periplasm] | several | - | - | -
Lead (Pb+2) ABC transporter, periplasmatic | ATP [cytosol] + H2O [cytosol] + Lead [cytosol] -> ADP [cytosol] + H+ [cytosol] + Lead [periplasm] + phosphate [cytosol] | several | - | - | -
p-Cresol diffusion extracellular to periplasm | p-Cresol [extracellular space] <-> p-Cresol [periplasm] | several | - | - | -
p-cresol transport via proton symport, periplasmatic | H+ [periplasm] + p-Cresol [periplasm] <-> H+ [cytosol] + p-Cresol [cytosol] | several | - | - | -
Protoheme diffusion extracellular to periplasm | Protoheme [extracellular space] <-> Protoheme [periplasm] | several | - | - | -
Heme transport via ABC system, periplasmatic | ATP [cytosol] + H2O [cytosol] + Protoheme [periplasm] -> ADP [cytosol] + H+ [cytosol] + Protoheme [cytosol] + phosphate [cytosol] | several | - | - | -
L-phenylalanine diffusion extracellular to periplasm | L-phenylalanine [extracellular space] <-> L-phenylalanine [periplasm] | several | - | - | -
L-phenylalanine transport via proton symport, periplasmatic | H+ [periplasm] + L-phenylalanine [periplasm] -> H+ [cytosol] + L-phenylalanine [cytosol] | several | - | - | -
Transport of L-Phenylalanine  via Diffusion, periplasmatic | L-phenylalanine [periplasm] <-> L-phenylalanine [cytosol] | several | - | - | -
Pimelate diffusion extracellular to periplasm | Pimelate [extracellular space] <-> Pimelate [periplasm] | several | - | - | -
pimelate transport via diffusion, reversible, periplasmatic | Pimelate [periplasm] <-> Pimelate [cytosol] | several | - | - | -
phosphate transport via ABC system, periplasmatic | ATP [cytosol] + H2O [cytosol] + phosphate [periplasm] -> ADP [cytosol] + H+ [cytosol] + 2 phosphate [cytosol] | several | - | - | -
PIt6b irreversible, periplasmatic | H+ [periplasm] + phosphate [periplasm] -> H+ [cytosol] + phosphate [cytosol] | several | - | - | -
PIt7ir, periplasmatic | 3 Sodium [periplasm] + phosphate [periplasm] -> 3 Sodium [cytosol] + phosphate [cytosol] | several | - | - | -
hydrogenphosphate diffusion extracellular to periplasm | phosphate [extracellular space] <-> phosphate [periplasm] | several | - | - | -
(R)-Pantothenate diffusion extracellular to periplasm | (R)-Pantothenate [extracellular space] <-> (R)-Pantothenate [periplasm] | several | - | - | -
Pantothenate sodium symporter, periplasmatic | Sodium [periplasm] + (R)-Pantothenate [periplasm] -> Sodium [cytosol] + (R)-Pantothenate [cytosol] | several | - | - | -
Propionate transport via proton symport reversible, periplasmatic | H+ [cytosol] + Propionate [cytosol] <-> H+ [periplasm] + Propionate [periplasm] | several | - | - | -
propionate diffusion extracellular to periplasm | Propionate [extracellular space] <-> Propionate [periplasm] | several | - | - | -
Diphosphate exporter, periplasmatic | Diphosphate [cytosol] -> Diphosphate [periplasm] | several | - | - | -
Diphosphate diffusion extracellular to periplasm | Diphosphate [extracellular space] <-> Diphosphate [periplasm] | several | - | - | -
Phenylpropanoate diffusion extracellular to periplasm | Phenylpropanoate [extracellular space] <-> Phenylpropanoate [periplasm] | several | - | - | -
3-phenylpropionate transport via proton symport, reversible, periplasmatic | H+ [periplasm] + Phenylpropanoate [periplasm] <-> H+ [cytosol] + Phenylpropanoate [cytosol] | several | - | - | -
L-proline diffusion extracellular to periplasm | L-proline [extracellular space] <-> L-proline [periplasm] | several | - | - | -
Transport of Proline via Pat4, periplasmatic | L-proline [periplasm] <-> L-proline [cytosol] | several | - | - | -
L-proline transport via ABC system, periplasmatic | ATP [cytosol] + H2O [cytosol] + L-proline [periplasm] -> ADP [cytosol] + H+ [cytosol] + phosphate [cytosol] + L-proline [cytosol] | several | - | - | -
L proline transport in via proton symport, periplasmatic | H+ [periplasm] + L-proline [periplasm] -> H+ [cytosol] + L-proline [cytosol] | several | - | - | -
Na+/Proline-L Symporter, periplasmatic | Sodium [periplasm] + L-proline [periplasm] -> Sodium [cytosol] + L-proline [cytosol] | several | - | - | -
Putrescine diffusion extracellular to periplasm | Putrescine [extracellular space] <-> Putrescine [periplasm] | several | - | - | -
Putrescine-ABC transport, periplasmatic | ATP [cytosol] + H2O [cytosol] + Putrescine [periplasm] -> ADP [cytosol] + H+ [cytosol] + phosphate [cytosol] + Putrescine [cytosol] | several | 3.6.3.31 | - | -
putrescine transport in via proton symport, periplasmatic | H+ [periplasm] + Putrescine [periplasm] -> H+ [cytosol] + Putrescine [cytosol] | several | - | - | -
pyruvate diffusion extracellular to periplasm | Pyruvate [extracellular space] <-> Pyruvate [periplasm] | several | - | - | -
D-ribose diffusion extracellular to periplasm | D-ribose [extracellular space] <-> D-ribose [periplasm] | several | - | - | -
D-ribose transport via ABC system, periplasmatic | ATP [cytosol] + H2O [cytosol] + D-ribose [periplasm] -> ADP [cytosol] + H+ [cytosol] + phosphate [cytosol] + D-ribose [cytosol] | several | 3.6.3.17 | - | -
D-ribose transport out via ABC system, periplasmatic | ATP [cytosol] + H2O [cytosol] + D-ribose [cytosol] -> ADP [cytosol] + H+ [cytosol] + phosphate [cytosol] + D-ribose [periplasm] | several | - | - | -
L-Rhamnose diffusion extracellular to periplasm | L-Rhamnose [extracellular space] <-> L-Rhamnose [periplasm] | several | - | - | -
L-rhamnose transport via proton symport, periplasmatic | H+ [periplasm] + L-Rhamnose [periplasm] <-> H+ [cytosol] + L-Rhamnose [cytosol] | several | - | - | -
Salicin diffusion extracellular to periplasm | Salicin [extracellular space] <-> Salicin [periplasm] | several | - | - | -
salicin transport via PEP:Pyr PTS, periplasmatic | Phosphoenolpyruvate [cytosol] + Salicin [periplasm] -> Pyruvate [cytosol] + Salicin 6-phosphate [cytosol] | several | - | - | -
D-glucitol diffusion extracellular to periplasm | D-glucitol [extracellular space] <-> D-glucitol [periplasm] | several | - | - | -
D sorbitol transport via PEPPyr PTS, periplasmatic | Phosphoenolpyruvate [cytosol] + D-glucitol [periplasm] -> Pyruvate [cytosol] + D-Sorbitol 6-phosphate [cytosol] | several | - | - | -
D sorbitol transport in via proton symport, periplasmatic | H+ [periplasm] + D-glucitol [periplasm] <-> H+ [cytosol] + D-glucitol [cytosol] | several | - | - | -
selenite diffusion extracellular to periplasm | selenite [extracellular space] <-> selenite [periplasm] | several | - | - | -
selenate diffusion extracellular to periplasm | selenate [extracellular space] <-> selenate [periplasm] | several | - | - | -
D-serine diffusion extracellular to periplasm | D-serine [extracellular space] <-> D-serine [periplasm] | several | - | - | -
d_Serine transport via proton symport, periplasmatic | H+ [periplasm] + D-serine [periplasm] <-> H+ [cytosol] + D-serine [cytosol] | several | - | - | -
L-serine diffusion extracellular to periplasm | L-serine [extracellular space] <-> L-serine [periplasm] | several | - | - | -
Major Facilitator (Mfs) Tcdb:2.A.18.8.1, periplasmatic | H+ [periplasm] + L-serine [periplasm] -> H+ [cytosol] + L-serine [cytosol] | several | - | - | -
Major Facilitator (Mfs) Tcdb:2.A.1.44.1, periplasmatic | L-serine [periplasm] <-> L-serine [cytosol] | several | - | - | -
Siroheme diffusion extracellular to periplasm | Siroheme [extracellular space] <-> Siroheme [periplasm] | several | - | - | -
Siroheme transport via ABC system, periplasmatic | ATP [cytosol] + H2O [cytosol] + Siroheme [periplasm] -> ADP [cytosol] + H+ [cytosol] + phosphate [cytosol] + Siroheme [cytosol] | several | - | - | -
sulfate diffusion extracellular to periplasm | sulfate [extracellular space] <-> sulfate [periplasm] | several | - | - | -
sulfate transport via ABC system, periplasmatic | ATP [cytosol] + H2O [cytosol] + sulfate [periplasm] -> ADP [cytosol] + H+ [cytosol] + phosphate [cytosol] + sulfate [cytosol] | several | 3.6.3.25 | - | -
Spermidine diffusion extracellular to periplasm | Spermidine [extracellular space] <-> Spermidine [periplasm] | several | - | - | -
spermidine transport via ABC system, periplasmatic | ATP [cytosol] + H2O [cytosol] + Spermidine [periplasm] -> ADP [cytosol] + H+ [cytosol] + phosphate [cytosol] + Spermidine [cytosol] | several | 3.6.3.31 | - | -
Sucrose diffusion extracellular to periplasm | Sucrose [extracellular space] <-> Sucrose [periplasm] | several | - | - | -
sucrose transport via PEP:Pyr PTS, periplasmatic | Phosphoenolpyruvate [cytosol] + Sucrose [periplasm] -> Pyruvate [cytosol] + Sucrose 6-phosphate [cytosol] | several | - | - | -
Taurine diffusion extracellular to periplasm | Taurine [extracellular space] <-> Taurine [periplasm] | several | - | - | -
Taurocholate diffusion extracellular to periplasm | taurocholate [extracellular space] <-> taurocholate [periplasm] | several | - | - | -
taurochenodeoxycholate diffusion extracellular to periplasm | taurochenodeoxycholate [extracellular space] <-> taurochenodeoxycholate [periplasm] | several | - | - | -
Taurodeoxycholic acid diffusion extracellular to periplasm | Taurodeoxycholic acid [extracellular space] <-> Taurodeoxycholic acid [periplasm] | several | - | - | -
Thiamin diffusion extracellular to periplasm | Thiamin [extracellular space] <-> Thiamin [periplasm] | several | - | - | -
thiamine transport via ABC system, periplasmatic | ATP [cytosol] + H2O [cytosol] + Thiamin [periplasm] -> ADP [cytosol] + H+ [cytosol] + phosphate [cytosol] + Thiamin [cytosol] | several | - | - | -
L-threonine diffusion extracellular to periplasm | L-threonine [extracellular space] <-> L-threonine [periplasm] | several | - | - | -
L-threonine reversible transport via proton symport, periplasmatic | H+ [periplasm] + L-threonine [periplasm] <-> H+ [cytosol] + L-threonine [cytosol] | several | - | - | -
Thymidine diffusion extracellular to periplasm | Thymidine [extracellular space] <-> Thymidine [periplasm] | several | - | - | -
Thymidine Transport in via Proton Symport Reversible, periplasmatic | H+ [periplasm] + Thymidine [periplasm] <-> H+ [cytosol] + Thymidine [cytosol] | several | - | - | -
Trimethylamine N-oxide diffusion extracellular to periplasm | Trimethylamine N-oxide [extracellular space] <-> Trimethylamine N-oxide [periplasm] | several | - | - | -
trimethylamine diffusion extracellular to periplasm | trimethylamine [extracellular space] <-> trimethylamine [periplasm] | several | - | - | -
Trehalose diffusion extracellular to periplasm | Trehalose [extracellular space] <-> Trehalose [periplasm] | several | - | - | -
trehalose transport via PEP:Pyr PTS, periplasmatic | Phosphoenolpyruvate [cytosol] + Trehalose [periplasm] -> Pyruvate [cytosol] + alpha,alpha-Trehalose 6-phosphate [cytosol] | several | 2.7.1.69 | - | -
L-tryptophan diffusion extracellular to periplasm | L-tryptophan [extracellular space] <-> L-tryptophan [periplasm] | several | - | - | -
L-tryptophan reversible transport via proton symport, periplasmatic | H+ [periplasm] + L-tryptophan [periplasm] <-> H+ [cytosol] + L-tryptophan [cytosol] | several | - | - | -
thiosulfate(2-) diffusion extracellular to periplasm | thiosulfate(2-) [extracellular space] <-> thiosulfate(2-) [periplasm] | several | - | - | -
thiosulfate transport via ABC system, periplasmatic | ATP [cytosol] + H2O [cytosol] + thiosulfate(2-) [periplasm] -> ADP [cytosol] + H+ [cytosol] + phosphate [cytosol] + thiosulfate(2-) [cytosol] | several | 3.6.3.25 | - | -
tetradecanoate (n-C14:0) diffusion extracellular to periplasm | tetradecanoate (n-C14:0) [extracellular space] <-> tetradecanoate (n-C14:0) [periplasm] | several | - | - | -
Tetradecanoate transport via proton symport, periplasmatic | H+ [periplasm] + tetradecanoate (n-C14:0) [periplasm] -> H+ [cytosol] + tetradecanoate (n-C14:0) [cytosol] | several | - | - | -
L-tyrosine diffusion extracellular to periplasm | L-tyrosine [extracellular space] <-> L-tyrosine [periplasm] | several | - | - | -
L-tyrosine reversible transport via proton symport, periplasmatic | H+ [periplasm] + L-tyrosine [periplasm] <-> H+ [cytosol] + L-tyrosine [cytosol] | several | - | - | -
uracil diffusion extracellular to periplasm | uracil [extracellular space] <-> uracil [periplasm] | several | - | - | -
uracil transport in via proton symport, periplasmatic | H+ [periplasm] + uracil [periplasm] -> H+ [cytosol] + uracil [cytosol] | several | - | - | -
Uridine diffusion extracellular to periplasm | Uridine [extracellular space] <-> Uridine [periplasm] | several | - | - | -
Uridine Transport in via Proton Symport Reversible, periplasmatic | H+ [periplasm] + Uridine [periplasm] <-> H+ [cytosol] + Uridine [cytosol] | several | - | - | -
L-valine diffusion extracellular to periplasm | L-valine [extracellular space] <-> L-valine [periplasm] | several | - | - | -
L-valine transport via ABC system, periplasmatic | ATP [cytosol] + H2O [cytosol] + L-valine [periplasm] -> ADP [cytosol] + H+ [cytosol] + phosphate [cytosol] + L-valine [cytosol] | several | - | - | -
L-valine reversible transport via proton symport, periplasmatic | H+ [periplasm] + L-valine [periplasm] <-> H+ [cytosol] + L-valine [cytosol] | several | - | - | -
Xanthine diffusion extracellular to periplasm | Xanthine [extracellular space] <-> Xanthine [periplasm] | several | - | - | -
xanthine transport in via proton symport, periplasmatic | H+ [periplasm] + Xanthine [periplasm] -> H+ [cytosol] + Xanthine [cytosol] | several | - | - | -
xanthosine diffusion extracellular to periplasm | xanthosine [extracellular space] <-> xanthosine [periplasm] | several | - | - | -
Xanthosine transport via proton symport (periplasm), periplasmatic | H+ [periplasm] + xanthosine [periplasm] <-> H+ [cytosol] + xanthosine [cytosol] | several | - | - | -
aldehydo-D-xylose diffusion extracellular to periplasm | aldehydo-D-xylose [extracellular space] <-> aldehydo-D-xylose [periplasm] | several | - | - | -
D-xylose transport via ABC system, periplasmatic | ATP [cytosol] + H2O [cytosol] + aldehydo-D-xylose [periplasm] -> ADP [cytosol] + H+ [cytosol] + phosphate [cytosol] + aldehydo-D-xylose [cytosol] | several | - | - | -
D-Xylose Reversible Transport, periplasmatic | aldehydo-D-xylose [periplasm] <-> aldehydo-D-xylose [cytosol] | several | - | - | -
Zinc diffusion extracellular to periplasm | Zinc [extracellular space] <-> Zinc [periplasm] | several | - | - | -
zinc transport via ABC system, periplasmatic | ATP [cytosol] + H2O [cytosol] + Zinc [periplasm] -> ADP [cytosol] + H+ [cytosol] + phosphate [cytosol] + Zinc [cytosol] | several | 3.6.3.5 | - | -

Subsystem: Transport, periplasmatic